Phosphatidylglycerophosphatase and protein-tyrosine phosphatase 1 (gene PTPMT1, UniProt Q8WUK0, HMDBP07398, locus 11p11.2); also called PTEN-like phosphatase, Phosphoinositide lipid phosphatase, Protein-tyrosine phosphatase mitochondrial 1 (part 76 of 79)

Organism: Homo sapiens

Pathways:
Cardiolipin Biosynthesis CL(i-14:0/i-14:0/a-21:0/i-16:0) (SMP62374); Cardiolipin Biosynthesis CL(i-14:0/i-14:0/a-21:0/i-17:0) (SMP62375); Cardiolipin Biosynthesis CL(i-14:0/i-14:0/a-21:0/i-18:0) (SMP62376); Cardiolipin Biosynthesis CL(i-14:0/i-14:0/a-21:0/i-19:0) (SMP62377); Cardiolipin Biosynthesis CL(i-14:0/i-14:0/a-21:0/i-20:0) (SMP62378); Cardiolipin Biosynthesis CL(i-14:0/i-14:0/a-21:0/i-21:0) (SMP62379); Cardiolipin Biosynthesis CL(i-14:0/i-14:0/a-21:0/i-22:0) (SMP62380); Cardiolipin Biosynthesis CL(i-14:0/i-14:0/a-21:0/i-24:0) (SMP62381); Cardiolipin Biosynthesis CL(i-14:0/i-14:0/a-25:0/18:2(9Z,11Z)) (SMP62382); Cardiolipin Biosynthesis CL(i-14:0/i-14:0/a-25:0/a-13:0) (SMP62383); Cardiolipin Biosynthesis CL(i-14:0/i-14:0/a-25:0/a-15:0) (SMP62384); Cardiolipin Biosynthesis CL(i-14:0/i-14:0/a-25:0/a-17:0) (SMP62385); Cardiolipin Biosynthesis CL(i-14:0/i-14:0/a-25:0/a-21:0) (SMP62386); Cardiolipin Biosynthesis CL(i-14:0/i-14:0/a-25:0/a-25:0) (SMP62387); Cardiolipin Biosynthesis CL(i-14:0/i-14:0/a-25:0/i-12:0) (SMP62388); Cardiolipin Biosynthesis CL(i-14:0/i-14:0/a-25:0/i-13:0) (SMP62389); Cardiolipin Biosynthesis CL(i-14:0/i-14:0/a-25:0/i-14:0) (SMP62390); Cardiolipin Biosynthesis CL(i-14:0/i-14:0/a-25:0/i-15:0) (SMP62391); Cardiolipin Biosynthesis CL(i-14:0/i-14:0/a-25:0/i-16:0) (SMP62392); Cardiolipin Biosynthesis CL(i-14:0/i-14:0/a-25:0/i-17:0) (SMP62393); Cardiolipin Biosynthesis CL(i-14:0/i-14:0/a-25:0/i-18:0) (SMP62394); Cardiolipin Biosynthesis CL(i-14:0/i-14:0/a-25:0/i-19:0) (SMP62395); Cardiolipin Biosynthesis CL(i-14:0/i-14:0/a-25:0/i-20:0) (SMP62396); Cardiolipin Biosynthesis CL(i-14:0/i-14:0/a-25:0/i-21:0) (SMP62397); Cardiolipin Biosynthesis CL(i-14:0/i-14:0/a-25:0/i-22:0) (SMP62398); Cardiolipin Biosynthesis CL(i-14:0/i-14:0/a-25:0/i-24:0) (SMP62399); Cardiolipin Biosynthesis CL(i-14:0/i-14:0/i-12:0/18:2(9Z,11Z)) (SMP62400); Cardiolipin Biosynthesis CL(i-14:0/i-14:0/i-12:0/a-13:0) (SMP62401); Cardiolipin Biosynthesis CL(i-14:0/i-14:0/i-12:0/a-15:0) (SMP62402); Cardiolipin Biosynthesis CL(i-14:0/i-14:0/i-12:0/a-17:0) (SMP62403); Cardiolipin Biosynthesis CL(i-14:0/i-14:0/i-12:0/a-21:0) (SMP62404); Cardiolipin Biosynthesis CL(i-14:0/i-14:0/i-12:0/a-25:0) (SMP62405); Cardiolipin Biosynthesis CL(i-14:0/i-14:0/i-12:0/i-12:0) (SMP62406); Cardiolipin Biosynthesis CL(i-14:0/i-14:0/i-12:0/i-13:0) (SMP62407); Cardiolipin Biosynthesis CL(i-14:0/i-14:0/i-12:0/i-14:0) (SMP62408); Cardiolipin Biosynthesis CL(i-14:0/i-14:0/i-12:0/i-15:0) (SMP62409); Cardiolipin Biosynthesis CL(i-14:0/i-14:0/i-12:0/i-16:0) (SMP62410); Cardiolipin Biosynthesis CL(i-14:0/i-14:0/i-12:0/i-17:0) (SMP62411); Cardiolipin Biosynthesis CL(i-14:0/i-14:0/i-12:0/i-18:0) (SMP62412); Cardiolipin Biosynthesis CL(i-14:0/i-14:0/i-12:0/i-19:0) (SMP62413); Cardiolipin Biosynthesis CL(i-14:0/i-14:0/i-12:0/i-20:0) (SMP62414); Cardiolipin Biosynthesis CL(i-14:0/i-14:0/i-12:0/i-21:0) (SMP62415); Cardiolipin Biosynthesis CL(i-14:0/i-14:0/i-12:0/i-22:0) (SMP62416); Cardiolipin Biosynthesis CL(i-14:0/i-14:0/i-12:0/i-24:0) (SMP62417); Cardiolipin Biosynthesis CL(i-14:0/i-14:0/i-13:0/18:2(9Z,11Z)) (SMP62418); Cardiolipin Biosynthesis CL(i-14:0/i-14:0/i-13:0/a-13:0) (SMP62419); Cardiolipin Biosynthesis CL(i-14:0/i-14:0/i-13:0/a-15:0) (SMP62420); Cardiolipin Biosynthesis CL(i-14:0/i-14:0/i-13:0/a-17:0) (SMP62421); Cardiolipin Biosynthesis CL(i-14:0/i-14:0/i-13:0/a-21:0) (SMP62422); Cardiolipin Biosynthesis CL(i-14:0/i-14:0/i-13:0/a-25:0) (SMP62423); Cardiolipin Biosynthesis CL(i-14:0/i-14:0/i-13:0/i-12:0) (SMP62424); Cardiolipin Biosynthesis CL(i-14:0/i-14:0/i-13:0/i-13:0) (SMP62425); Cardiolipin Biosynthesis CL(i-14:0/i-14:0/i-13:0/i-14:0) (SMP62426); Cardiolipin Biosynthesis CL(i-14:0/i-14:0/i-13:0/i-15:0) (SMP62427); Cardiolipin Biosynthesis CL(i-14:0/i-14:0/i-13:0/i-16:0) (SMP62428); Cardiolipin Biosynthesis CL(i-14:0/i-14:0/i-13:0/i-17:0) (SMP62429); Cardiolipin Biosynthesis CL(i-14:0/i-14:0/i-13:0/i-18:0) (SMP62430); Cardiolipin Biosynthesis CL(i-14:0/i-14:0/i-13:0/i-19:0) (SMP62431); Cardiolipin Biosynthesis CL(i-14:0/i-14:0/i-13:0/i-20:0) (SMP62432); Cardiolipin Biosynthesis CL(i-14:0/i-14:0/i-13:0/i-21:0) (SMP62433); Cardiolipin Biosynthesis CL(i-14:0/i-14:0/i-13:0/i-22:0) (SMP62434); Cardiolipin Biosynthesis CL(i-14:0/i-14:0/i-13:0/i-24:0) (SMP62435); Cardiolipin Biosynthesis CL(i-14:0/i-14:0/i-14:0/18:2(9Z,11Z)) (SMP62436); Cardiolipin Biosynthesis CL(i-14:0/i-14:0/i-14:0/a-13:0) (SMP62437); Cardiolipin Biosynthesis CL(i-14:0/i-14:0/i-14:0/a-15:0) (SMP62438); Cardiolipin Biosynthesis CL(i-14:0/i-14:0/i-14:0/a-17:0) (SMP62439); Cardiolipin Biosynthesis CL(i-14:0/i-14:0/i-14:0/a-21:0) (SMP62440); Cardiolipin Biosynthesis CL(i-14:0/i-14:0/i-14:0/a-25:0) (SMP62441); Cardiolipin Biosynthesis CL(i-14:0/i-14:0/i-14:0/i-12:0) (SMP62442); Cardiolipin Biosynthesis CL(i-14:0/i-14:0/i-14:0/i-13:0) (SMP62443); Cardiolipin Biosynthesis CL(i-14:0/i-14:0/i-14:0/i-14:0) (SMP62444); Cardiolipin Biosynthesis CL(i-14:0/i-14:0/i-14:0/i-15:0) (SMP62445); Cardiolipin Biosynthesis CL(i-14:0/i-14:0/i-14:0/i-16:0) (SMP62446); Cardiolipin Biosynthesis CL(i-14:0/i-14:0/i-14:0/i-17:0) (SMP62447); Cardiolipin Biosynthesis CL(i-14:0/i-14:0/i-14:0/i-18:0) (SMP62448); Cardiolipin Biosynthesis CL(i-14:0/i-14:0/i-14:0/i-19:0) (SMP62449); Cardiolipin Biosynthesis CL(i-14:0/i-14:0/i-14:0/i-20:0) (SMP62450); Cardiolipin Biosynthesis CL(i-14:0/i-14:0/i-14:0/i-21:0) (SMP62451); Cardiolipin Biosynthesis CL(i-14:0/i-14:0/i-14:0/i-22:0) (SMP62452); Cardiolipin Biosynthesis CL(i-14:0/i-14:0/i-14:0/i-24:0) (SMP62453); Cardiolipin Biosynthesis CL(i-14:0/i-14:0/i-15:0/18:2(9Z,11Z)) (SMP62454); Cardiolipin Biosynthesis CL(i-14:0/i-14:0/i-15:0/a-13:0) (SMP62455); Cardiolipin Biosynthesis CL(i-14:0/i-14:0/i-15:0/a-15:0) (SMP62456); Cardiolipin Biosynthesis CL(i-14:0/i-14:0/i-15:0/a-17:0) (SMP62457); Cardiolipin Biosynthesis CL(i-14:0/i-14:0/i-15:0/a-21:0) (SMP62458); Cardiolipin Biosynthesis CL(i-14:0/i-14:0/i-15:0/a-25:0) (SMP62459); Cardiolipin Biosynthesis CL(i-14:0/i-14:0/i-15:0/i-12:0) (SMP62460); Cardiolipin Biosynthesis CL(i-14:0/i-14:0/i-15:0/i-13:0) (SMP62461); Cardiolipin Biosynthesis CL(i-14:0/i-14:0/i-15:0/i-14:0) (SMP62462); Cardiolipin Biosynthesis CL(i-14:0/i-14:0/i-15:0/i-15:0) (SMP62463); Cardiolipin Biosynthesis CL(i-14:0/i-14:0/i-15:0/i-16:0) (SMP62464); Cardiolipin Biosynthesis CL(i-14:0/i-14:0/i-15:0/i-17:0) (SMP62465); Cardiolipin Biosynthesis CL(i-14:0/i-14:0/i-15:0/i-18:0) (SMP62466); Cardiolipin Biosynthesis CL(i-14:0/i-14:0/i-15:0/i-19:0) (SMP62467); Cardiolipin Biosynthesis CL(i-14:0/i-14:0/i-15:0/i-20:0) (SMP62468); Cardiolipin Biosynthesis CL(i-14:0/i-14:0/i-15:0/i-21:0) (SMP62469); Cardiolipin Biosynthesis CL(i-14:0/i-14:0/i-15:0/i-22:0) (SMP62470); Cardiolipin Biosynthesis CL(i-14:0/i-14:0/i-15:0/i-24:0) (SMP62471); Cardiolipin Biosynthesis CL(i-14:0/i-14:0/i-16:0/18:2(9Z,11Z)) (SMP62472); Cardiolipin Biosynthesis CL(i-14:0/i-14:0/i-16:0/a-13:0) (SMP62473); Cardiolipin Biosynthesis CL(i-14:0/i-14:0/i-16:0/a-15:0) (SMP62474); Cardiolipin Biosynthesis CL(i-14:0/i-14:0/i-16:0/a-17:0) (SMP62475); Cardiolipin Biosynthesis CL(i-14:0/i-14:0/i-16:0/a-21:0) (SMP62476); Cardiolipin Biosynthesis CL(i-14:0/i-14:0/i-16:0/a-25:0) (SMP62477); Cardiolipin Biosynthesis CL(i-14:0/i-14:0/i-16:0/i-12:0) (SMP62478); Cardiolipin Biosynthesis CL(i-14:0/i-14:0/i-16:0/i-13:0) (SMP62479); Cardiolipin Biosynthesis CL(i-14:0/i-14:0/i-16:0/i-14:0) (SMP62480); Cardiolipin Biosynthesis CL(i-14:0/i-14:0/i-16:0/i-15:0) (SMP62481); Cardiolipin Biosynthesis CL(i-14:0/i-14:0/i-16:0/i-16:0) (SMP62482); Cardiolipin Biosynthesis CL(i-14:0/i-14:0/i-16:0/i-17:0) (SMP62483); Cardiolipin Biosynthesis CL(i-14:0/i-14:0/i-16:0/i-18:0) (SMP62484); Cardiolipin Biosynthesis CL(i-14:0/i-14:0/i-16:0/i-19:0) (SMP62485); Cardiolipin Biosynthesis CL(i-14:0/i-14:0/i-16:0/i-20:0) (SMP62486); Cardiolipin Biosynthesis CL(i-14:0/i-14:0/i-16:0/i-21:0) (SMP62487); Cardiolipin Biosynthesis CL(i-14:0/i-14:0/i-16:0/i-22:0) (SMP62488); Cardiolipin Biosynthesis CL(i-14:0/i-14:0/i-16:0/i-24:0) (SMP62489); Cardiolipin Biosynthesis CL(i-14:0/i-14:0/i-17:0/18:2(9Z,11Z)) (SMP62490); Cardiolipin Biosynthesis CL(i-14:0/i-14:0/i-17:0/a-13:0) (SMP62491); Cardiolipin Biosynthesis CL(i-14:0/i-14:0/i-17:0/a-15:0) (SMP62492); Cardiolipin Biosynthesis CL(i-14:0/i-14:0/i-17:0/a-17:0) (SMP62493); Cardiolipin Biosynthesis CL(i-14:0/i-14:0/i-17:0/a-21:0) (SMP62494); Cardiolipin Biosynthesis CL(i-14:0/i-14:0/i-17:0/i-12:0) (SMP62495); Cardiolipin Biosynthesis CL(i-14:0/i-14:0/i-17:0/i-13:0) (SMP62496); Cardiolipin Biosynthesis CL(i-14:0/i-14:0/i-17:0/i-14:0) (SMP62497); Cardiolipin Biosynthesis CL(i-14:0/i-14:0/i-17:0/i-15:0) (SMP62498); Cardiolipin Biosynthesis CL(i-14:0/i-14:0/i-17:0/i-16:0) (SMP62499); Cardiolipin Biosynthesis CL(i-14:0/i-14:0/i-17:0/i-17:0) (SMP62500); Cardiolipin Biosynthesis CL(i-14:0/i-14:0/i-17:0/i-18:0) (SMP62501); Cardiolipin Biosynthesis CL(i-14:0/i-14:0/i-17:0/i-19:0) (SMP62502); Cardiolipin Biosynthesis CL(i-14:0/i-14:0/i-17:0/i-20:0) (SMP62503); Cardiolipin Biosynthesis CL(i-14:0/i-14:0/i-17:0/i-21:0) (SMP62504); Cardiolipin Biosynthesis CL(i-14:0/i-14:0/i-17:0/i-22:0) (SMP62505); Cardiolipin Biosynthesis CL(i-14:0/i-14:0/i-17:0/i-24:0) (SMP62506); Cardiolipin Biosynthesis CL(i-14:0/i-14:0/i-18:0/18:2(9Z,11Z)) (SMP62507); Cardiolipin Biosynthesis CL(i-14:0/i-14:0/i-18:0/a-13:0) (SMP62508); Cardiolipin Biosynthesis CL(i-14:0/i-14:0/i-18:0/a-15:0) (SMP62509); Cardiolipin Biosynthesis CL(i-14:0/i-14:0/i-18:0/a-17:0) (SMP62510); Cardiolipin Biosynthesis CL(i-14:0/i-14:0/i-18:0/a-21:0) (SMP62511); Cardiolipin Biosynthesis CL(i-14:0/i-14:0/i-18:0/a-25:0) (SMP62512); Cardiolipin Biosynthesis CL(i-14:0/i-14:0/i-18:0/i-12:0) (SMP62513); Cardiolipin Biosynthesis CL(i-14:0/i-14:0/i-18:0/i-13:0) (SMP62514); Cardiolipin Biosynthesis CL(i-14:0/i-14:0/i-18:0/i-14:0) (SMP62515); Cardiolipin Biosynthesis CL(i-14:0/i-14:0/i-18:0/i-15:0) (SMP62516); Cardiolipin Biosynthesis CL(i-14:0/i-14:0/i-18:0/i-16:0) (SMP62517); Cardiolipin Biosynthesis CL(i-14:0/i-14:0/i-18:0/i-17:0) (SMP62518); Cardiolipin Biosynthesis CL(i-14:0/i-14:0/i-18:0/i-18:0) (SMP62519); Cardiolipin Biosynthesis CL(i-14:0/i-14:0/i-18:0/i-19:0) (SMP62520); Cardiolipin Biosynthesis CL(i-14:0/i-14:0/i-18:0/i-20:0) (SMP62521); Cardiolipin Biosynthesis CL(i-14:0/i-14:0/i-18:0/i-21:0) (SMP62522); Cardiolipin Biosynthesis CL(i-14:0/i-14:0/i-18:0/i-22:0) (SMP62523); Cardiolipin Biosynthesis CL(i-14:0/i-14:0/i-18:0/i-24:0) (SMP62524); Cardiolipin Biosynthesis CL(i-14:0/i-14:0/i-19:0/18:2(9Z,11Z)) (SMP62525); Cardiolipin Biosynthesis CL(i-14:0/i-14:0/i-19:0/a-13:0) (SMP62526); Cardiolipin Biosynthesis CL(i-14:0/i-14:0/i-19:0/a-15:0) (SMP62527); Cardiolipin Biosynthesis CL(i-14:0/i-14:0/i-19:0/a-17:0) (SMP62528); Cardiolipin Biosynthesis CL(i-14:0/i-14:0/i-19:0/a-21:0) (SMP62529); Cardiolipin Biosynthesis CL(i-14:0/i-14:0/i-19:0/a-25:0) (SMP62530); Cardiolipin Biosynthesis CL(i-14:0/i-14:0/i-19:0/i-12:0) (SMP62531); Cardiolipin Biosynthesis CL(i-14:0/i-14:0/i-19:0/i-13:0) (SMP62532); Cardiolipin Biosynthesis CL(i-14:0/i-14:0/i-19:0/i-14:0) (SMP62533); Cardiolipin Biosynthesis CL(i-14:0/i-14:0/i-19:0/i-15:0) (SMP62534); Cardiolipin Biosynthesis CL(i-14:0/i-14:0/i-19:0/i-16:0) (SMP62535); Cardiolipin Biosynthesis CL(i-14:0/i-14:0/i-19:0/i-17:0) (SMP62536); Cardiolipin Biosynthesis CL(i-14:0/i-14:0/i-19:0/i-18:0) (SMP62537); Cardiolipin Biosynthesis CL(i-14:0/i-14:0/i-19:0/i-19:0) (SMP62538); Cardiolipin Biosynthesis CL(i-14:0/i-14:0/i-19:0/i-20:0) (SMP62539); Cardiolipin Biosynthesis CL(i-14:0/i-14:0/i-19:0/i-21:0) (SMP62540); Cardiolipin Biosynthesis CL(i-14:0/i-14:0/i-19:0/i-22:0) (SMP62541); Cardiolipin Biosynthesis CL(i-14:0/i-14:0/i-19:0/i-24:0) (SMP62542); Cardiolipin Biosynthesis CL(i-14:0/i-14:0/i-20:0/18:2(9Z,11Z)) (SMP62543); Cardiolipin Biosynthesis CL(i-14:0/i-14:0/i-20:0/a-13:0) (SMP62544); Cardiolipin Biosynthesis CL(i-14:0/i-14:0/i-20:0/a-15:0) (SMP62545); Cardiolipin Biosynthesis CL(i-14:0/i-14:0/i-20:0/a-17:0) (SMP62546); Cardiolipin Biosynthesis CL(i-14:0/i-14:0/i-20:0/a-21:0) (SMP62547); Cardiolipin Biosynthesis CL(i-14:0/i-14:0/i-20:0/a-25:0) (SMP62548); Cardiolipin Biosynthesis CL(i-14:0/i-14:0/i-20:0/i-12:0) (SMP62549); Cardiolipin Biosynthesis CL(i-14:0/i-14:0/i-20:0/i-13:0) (SMP62550); Cardiolipin Biosynthesis CL(i-14:0/i-14:0/i-20:0/i-14:0) (SMP62551); Cardiolipin Biosynthesis CL(i-14:0/i-14:0/i-20:0/i-15:0) (SMP62552); Cardiolipin Biosynthesis CL(i-14:0/i-14:0/i-20:0/i-16:0) (SMP62553); Cardiolipin Biosynthesis CL(i-14:0/i-14:0/i-20:0/i-17:0) (SMP62554); Cardiolipin Biosynthesis CL(i-14:0/i-14:0/i-20:0/i-18:0) (SMP62555); Cardiolipin Biosynthesis CL(i-14:0/i-14:0/i-20:0/i-19:0) (SMP62556); Cardiolipin Biosynthesis CL(i-14:0/i-14:0/i-20:0/i-20:0) (SMP62557); Cardiolipin Biosynthesis CL(i-14:0/i-14:0/i-20:0/i-21:0) (SMP62558); Cardiolipin Biosynthesis CL(i-14:0/i-14:0/i-20:0/i-22:0) (SMP62559); Cardiolipin Biosynthesis CL(i-14:0/i-14:0/i-20:0/i-24:0) (SMP62560); Cardiolipin Biosynthesis CL(i-14:0/i-14:0/i-21:0/18:2(9Z,11Z)) (SMP62561); Cardiolipin Biosynthesis CL(i-14:0/i-14:0/i-21:0/a-13:0) (SMP62562); Cardiolipin Biosynthesis CL(i-14:0/i-14:0/i-21:0/a-15:0) (SMP62563); Cardiolipin Biosynthesis CL(i-14:0/i-14:0/i-21:0/a-17:0) (SMP62564); Cardiolipin Biosynthesis CL(i-14:0/i-14:0/i-21:0/a-21:0) (SMP62565); Cardiolipin Biosynthesis CL(i-14:0/i-14:0/i-21:0/a-25:0) (SMP62566); Cardiolipin Biosynthesis CL(i-14:0/i-14:0/i-21:0/i-12:0) (SMP62567); Cardiolipin Biosynthesis CL(i-14:0/i-14:0/i-21:0/i-13:0) (SMP62568); Cardiolipin Biosynthesis CL(i-14:0/i-14:0/i-21:0/i-14:0) (SMP62569); Cardiolipin Biosynthesis CL(i-14:0/i-14:0/i-21:0/i-15:0) (SMP62570); Cardiolipin Biosynthesis CL(i-14:0/i-14:0/i-21:0/i-16:0) (SMP62571); Cardiolipin Biosynthesis CL(i-14:0/i-14:0/i-21:0/i-17:0) (SMP62572); Cardiolipin Biosynthesis CL(i-14:0/i-14:0/i-21:0/i-18:0) (SMP62573); Cardiolipin Biosynthesis CL(i-14:0/i-14:0/i-21:0/i-19:0) (SMP62574); Cardiolipin Biosynthesis CL(i-14:0/i-14:0/i-21:0/i-20:0) (SMP62575); Cardiolipin Biosynthesis CL(i-14:0/i-14:0/i-21:0/i-21:0) (SMP62576); Cardiolipin Biosynthesis CL(i-14:0/i-14:0/i-21:0/i-22:0) (SMP62577); Cardiolipin Biosynthesis CL(i-14:0/i-14:0/i-21:0/i-24:0) (SMP62578); Cardiolipin Biosynthesis CL(i-14:0/i-14:0/i-22:0/18:2(9Z,11Z)) (SMP62579); Cardiolipin Biosynthesis CL(i-14:0/i-14:0/i-22:0/a-13:0) (SMP62580); Cardiolipin Biosynthesis CL(i-14:0/i-14:0/i-22:0/a-15:0) (SMP62581); Cardiolipin Biosynthesis CL(i-14:0/i-14:0/i-22:0/a-17:0) (SMP62582); Cardiolipin Biosynthesis CL(i-14:0/i-14:0/i-22:0/a-21:0) (SMP62583); Cardiolipin Biosynthesis CL(i-14:0/i-14:0/i-22:0/a-25:0) (SMP62584); Cardiolipin Biosynthesis CL(i-14:0/i-14:0/i-22:0/i-12:0) (SMP62585); Cardiolipin Biosynthesis CL(i-14:0/i-14:0/i-22:0/i-13:0) (SMP62586); Cardiolipin Biosynthesis CL(i-14:0/i-14:0/i-22:0/i-14:0) (SMP62587); Cardiolipin Biosynthesis CL(i-14:0/i-14:0/i-22:0/i-15:0) (SMP62588); Cardiolipin Biosynthesis CL(i-14:0/i-14:0/i-22:0/i-16:0) (SMP62589); Cardiolipin Biosynthesis CL(i-14:0/i-14:0/i-22:0/i-17:0) (SMP62590); Cardiolipin Biosynthesis CL(i-14:0/i-14:0/i-22:0/i-18:0) (SMP62591); Cardiolipin Biosynthesis CL(i-14:0/i-14:0/i-22:0/i-19:0) (SMP62592); Cardiolipin Biosynthesis CL(i-14:0/i-14:0/i-22:0/i-20:0) (SMP62593); Cardiolipin Biosynthesis CL(i-14:0/i-14:0/i-22:0/i-21:0) (SMP62594); Cardiolipin Biosynthesis CL(i-14:0/i-14:0/i-22:0/i-22:0) (SMP62595); Cardiolipin Biosynthesis CL(i-14:0/i-14:0/i-22:0/i-24:0) (SMP62596); Cardiolipin Biosynthesis CL(i-14:0/i-14:0/i-24:0/18:2(9Z,11Z)) (SMP62597); Cardiolipin Biosynthesis CL(i-14:0/i-14:0/i-24:0/a-13:0) (SMP62598); Cardiolipin Biosynthesis CL(i-14:0/i-14:0/i-24:0/a-15:0) (SMP62599); Cardiolipin Biosynthesis CL(i-14:0/i-14:0/i-24:0/a-17:0) (SMP62600); Cardiolipin Biosynthesis CL(i-14:0/i-14:0/i-24:0/a-21:0) (SMP62601); Cardiolipin Biosynthesis CL(i-14:0/i-14:0/i-24:0/a-25:0) (SMP62602); Cardiolipin Biosynthesis CL(i-14:0/i-14:0/i-24:0/i-12:0) (SMP62603); Cardiolipin Biosynthesis CL(i-14:0/i-14:0/i-24:0/i-13:0) (SMP62604); Cardiolipin Biosynthesis CL(i-14:0/i-14:0/i-24:0/i-14:0) (SMP62605); Cardiolipin Biosynthesis CL(i-14:0/i-14:0/i-24:0/i-15:0) (SMP62606); Cardiolipin Biosynthesis CL(i-14:0/i-14:0/i-24:0/i-16:0) (SMP62607); Cardiolipin Biosynthesis CL(i-14:0/i-14:0/i-24:0/i-17:0) (SMP62608); Cardiolipin Biosynthesis CL(i-14:0/i-14:0/i-24:0/i-18:0) (SMP62609); Cardiolipin Biosynthesis CL(i-14:0/i-14:0/i-24:0/i-19:0) (SMP62610); Cardiolipin Biosynthesis CL(i-14:0/i-14:0/i-24:0/i-20:0) (SMP62611); Cardiolipin Biosynthesis CL(i-14:0/i-14:0/i-24:0/i-21:0) (SMP62612); Cardiolipin Biosynthesis CL(i-14:0/i-14:0/i-24:0/i-22:0) (SMP62613); Cardiolipin Biosynthesis CL(i-14:0/i-14:0/i-24:0/i-24:0) (SMP62614); Cardiolipin Biosynthesis CL(i-14:0/i-15:0/18:2(9Z,11Z)/18:2(9Z,11Z)) (SMP62615); Cardiolipin Biosynthesis CL(i-14:0/i-15:0/18:2(9Z,11Z)/a-13:0) (SMP62616); Cardiolipin Biosynthesis CL(i-14:0/i-15:0/18:2(9Z,11Z)/a-15:0) (SMP62617); Cardiolipin Biosynthesis CL(i-14:0/i-15:0/18:2(9Z,11Z)/a-17:0) (SMP62618); Cardiolipin Biosynthesis CL(i-14:0/i-15:0/18:2(9Z,11Z)/a-21:0) (SMP62619); Cardiolipin Biosynthesis CL(i-14:0/i-15:0/18:2(9Z,11Z)/a-25:0) (SMP62620); Cardiolipin Biosynthesis CL(i-14:0/i-15:0/18:2(9Z,11Z)/i-12:0) (SMP62626); Cardiolipin Biosynthesis CL(i-14:0/i-15:0/18:2(9Z,11Z)/i-13:0) (SMP62627); Cardiolipin Biosynthesis CL(i-14:0/i-15:0/18:2(9Z,11Z)/i-14:0) (SMP62628); Cardiolipin Biosynthesis CL(i-14:0/i-15:0/18:2(9Z,11Z)/i-15:0) (SMP62629); Cardiolipin Biosynthesis CL(i-14:0/i-15:0/18:2(9Z,11Z)/i-16:0) (SMP62630); Cardiolipin Biosynthesis CL(i-14:0/i-15:0/18:2(9Z,11Z)/i-17:0) (SMP62631); Cardiolipin Biosynthesis CL(i-14:0/i-15:0/18:2(9Z,11Z)/i-18:0) (SMP62632); Cardiolipin Biosynthesis CL(i-14:0/i-15:0/18:2(9Z,11Z)/i-19:0) (SMP62633); Cardiolipin Biosynthesis CL(i-14:0/i-15:0/18:2(9Z,11Z)/i-20:0) (SMP62634); Cardiolipin Biosynthesis CL(i-14:0/i-15:0/18:2(9Z,11Z)/i-21:0) (SMP62635); Cardiolipin Biosynthesis CL(i-14:0/i-15:0/18:2(9Z,11Z)/i-22:0) (SMP62636); Cardiolipin Biosynthesis CL(i-14:0/i-15:0/18:2(9Z,11Z)/i-24:0) (SMP62637); Cardiolipin Biosynthesis CL(i-14:0/i-15:0/a-13:0/18:2(9Z,11Z)) (SMP62638); Cardiolipin Biosynthesis CL(i-14:0/i-15:0/a-13:0/a-13:0) (SMP62639); Cardiolipin Biosynthesis CL(i-14:0/i-15:0/a-13:0/a-15:0) (SMP62640); Cardiolipin Biosynthesis CL(i-14:0/i-15:0/a-13:0/a-17:0) (SMP62641); Cardiolipin Biosynthesis CL(i-14:0/i-15:0/a-13:0/a-21:0) (SMP62642); Cardiolipin Biosynthesis CL(i-14:0/i-15:0/a-13:0/a-25:0) (SMP62643); Cardiolipin Biosynthesis CL(i-14:0/i-15:0/a-13:0/i-12:0) (SMP62644); Cardiolipin Biosynthesis CL(i-14:0/i-15:0/a-13:0/i-13:0) (SMP62645); Cardiolipin Biosynthesis CL(i-14:0/i-15:0/a-13:0/i-14:0) (SMP62646); Cardiolipin Biosynthesis CL(i-14:0/i-15:0/a-13:0/i-15:0) (SMP62647); Cardiolipin Biosynthesis CL(i-14:0/i-15:0/a-13:0/i-16:0) (SMP62648); Cardiolipin Biosynthesis CL(i-14:0/i-15:0/a-13:0/i-17:0) (SMP62649); Cardiolipin Biosynthesis CL(i-14:0/i-15:0/a-13:0/i-18:0) (SMP62650); Cardiolipin Biosynthesis CL(i-14:0/i-15:0/a-13:0/i-19:0) (SMP62651); Cardiolipin Biosynthesis CL(i-14:0/i-15:0/a-13:0/i-20:0) (SMP62652); Cardiolipin Biosynthesis CL(i-14:0/i-15:0/a-13:0/i-21:0) (SMP62653); Cardiolipin Biosynthesis CL(i-14:0/i-15:0/a-13:0/i-22:0) (SMP62654); Cardiolipin Biosynthesis CL(i-14:0/i-15:0/a-13:0/i-24:0) (SMP62655); Cardiolipin Biosynthesis CL(i-14:0/i-15:0/a-15:0/18:2(9Z,11Z)) (SMP62656); Cardiolipin Biosynthesis CL(i-14:0/i-15:0/a-15:0/a-13:0) (SMP62657); Cardiolipin Biosynthesis CL(i-14:0/i-15:0/a-15:0/a-15:0) (SMP62658); Cardiolipin Biosynthesis CL(i-14:0/i-15:0/a-15:0/a-17:0) (SMP62659); Cardiolipin Biosynthesis CL(i-14:0/i-15:0/a-15:0/a-21:0) (SMP62660); Cardiolipin Biosynthesis CL(i-14:0/i-15:0/a-15:0/a-25:0) (SMP62661); Cardiolipin Biosynthesis CL(i-14:0/i-15:0/a-15:0/i-12:0) (SMP62662); Cardiolipin Biosynthesis CL(i-14:0/i-15:0/a-15:0/i-13:0) (SMP62663); Cardiolipin Biosynthesis CL(i-14:0/i-15:0/a-15:0/i-14:0) (SMP62664); Cardiolipin Biosynthesis CL(i-14:0/i-15:0/a-15:0/i-15:0) (SMP62665); Cardiolipin Biosynthesis CL(i-14:0/i-15:0/a-15:0/i-16:0) (SMP62666); Cardiolipin Biosynthesis CL(i-14:0/i-15:0/a-15:0/i-17:0) (SMP62667); Cardiolipin Biosynthesis CL(i-14:0/i-15:0/a-15:0/i-18:0) (SMP62668); Cardiolipin Biosynthesis CL(i-14:0/i-15:0/a-15:0/i-19:0) (SMP62669); Cardiolipin Biosynthesis CL(i-14:0/i-15:0/a-15:0/i-20:0) (SMP62670); Cardiolipin Biosynthesis CL(i-14:0/i-15:0/a-15:0/i-21:0) (SMP62671); Cardiolipin Biosynthesis CL(i-14:0/i-15:0/a-15:0/i-22:0) (SMP62672); Cardiolipin Biosynthesis CL(i-14:0/i-15:0/a-15:0/i-24:0) (SMP62673); Cardiolipin Biosynthesis CL(i-14:0/i-15:0/a-17:0/18:2(9Z,11Z)) (SMP62674); Cardiolipin Biosynthesis CL(i-14:0/i-15:0/a-17:0/a-13:0) (SMP62675); Cardiolipin Biosynthesis CL(i-14:0/i-15:0/a-17:0/a-15:0) (SMP62676); Cardiolipin Biosynthesis CL(i-14:0/i-15:0/a-17:0/a-17:0) (SMP62677); Cardiolipin Biosynthesis CL(i-14:0/i-15:0/a-17:0/a-21:0) (SMP62678); Cardiolipin Biosynthesis CL(i-14:0/i-15:0/a-17:0/a-25:0) (SMP62679); Cardiolipin Biosynthesis CL(i-14:0/i-15:0/a-17:0/i-12:0) (SMP62680); Cardiolipin Biosynthesis CL(i-14:0/i-15:0/a-17:0/i-13:0) (SMP62681); Cardiolipin Biosynthesis CL(i-14:0/i-15:0/a-17:0/i-14:0) (SMP62682); Cardiolipin Biosynthesis CL(i-14:0/i-15:0/a-17:0/i-15:0) (SMP62683); Cardiolipin Biosynthesis CL(i-14:0/i-15:0/a-17:0/i-16:0) (SMP62684); Cardiolipin Biosynthesis CL(i-14:0/i-15:0/a-17:0/i-17:0) (SMP62685); Cardiolipin Biosynthesis CL(i-14:0/i-15:0/a-17:0/i-18:0) (SMP62686); Cardiolipin Biosynthesis CL(i-14:0/i-15:0/a-17:0/i-19:0) (SMP62687); Cardiolipin Biosynthesis CL(i-14:0/i-15:0/a-17:0/i-20:0) (SMP62688); Cardiolipin Biosynthesis CL(i-14:0/i-15:0/a-17:0/i-21:0) (SMP62689); Cardiolipin Biosynthesis CL(i-14:0/i-15:0/a-17:0/i-22:0) (SMP62690); Cardiolipin Biosynthesis CL(i-14:0/i-15:0/a-17:0/i-24:0) (SMP62691); Cardiolipin Biosynthesis CL(i-14:0/i-15:0/a-21:0/18:2(9Z,11Z)) (SMP62692); Cardiolipin Biosynthesis CL(i-14:0/i-15:0/a-21:0/a-13:0) (SMP62693); Cardiolipin Biosynthesis CL(i-14:0/i-15:0/a-21:0/a-15:0) (SMP62694); Cardiolipin Biosynthesis CL(i-14:0/i-15:0/a-21:0/a-17:0) (SMP62695); Cardiolipin Biosynthesis CL(i-14:0/i-15:0/a-21:0/a-21:0) (SMP62696); Cardiolipin Biosynthesis CL(i-14:0/i-15:0/a-21:0/a-25:0) (SMP62697); Cardiolipin Biosynthesis CL(i-14:0/i-15:0/a-21:0/i-12:0) (SMP62698)